AGORA2 Streptococcus pneumoniae GA47751: Lysine metabolism
Organism: Streptococcus pneumoniae GA47751
8 reactions and 8 genes.

- L-Aspartate 4-semialdehyde + Pyruvate <=> 4-hydroxy-tetrahydrodipicolinate + Water + proton in the cytosol. 4-hydroxy-tetrahydrodipicolinate synthase, encoded by 760845.3.1050.peg or 760845.3.1807.peg.
- 4-hydroxy-tetrahydrodipicolinate + proton + Nicotinamide adenine dinucleotide - reduced <=> Water + Nicotinamide adenine dinucleotide + 2,3,4,5-Tetrahydrodipicolinate in the cytosol. 4-hydroxy-tetrahydrodipicolinate reductase, encoded by 760845.3.1563.peg.
- L-glutamate + Water + proton + 2,3,4,5-Tetrahydrodipicolinate => LL-2,6-Diaminoheptanedioate + 2-Oxoglutarate in the cytosol. L,L-diaminopimelate aminotransferase (irreversible), encoded by 760845.3.2111.peg.
- 2-Oxoglutarate + N6-Acetyl-LL-2,6-diaminoheptanedioate <=> N Acetyl L 2 amino 6 oxopimelate + L-glutamate in the cytosol. Acetyl-L,L-diaminopimelate aminotransferase (EC 2.6.1.-), encoded by 760845.3.2110.peg.
- Water + proton + 2,3,4,5-Tetrahydrodipicolinate => L-2-Amino-6-oxopimelate in the cytosol. 2,3,4,5-Tetrahydrodipicolinate conversion to L-2-Amino-6-oxopimelate (spontaneous), no gene assigned.
- Water + N6-Acetyl-LL-2,6-diaminoheptanedioate => LL-2,6-Diaminoheptanedioate + Acetate in the cytosol. N-acetyl-L,L-diaminopimelate deacetylase irreversible, encoded by SPAR104_RS13710.
- meso-2,6-Diaminoheptanedioate + proton => Carbon dioxide + L-lysine in the cytosol. diaminopimelate decarboxylase (EC 4.1.1.20), encoded by SPAR104_RS12985.
- proton + L-lysine => 1,5-Diaminopentane + Carbon dioxide in the cytosol. lysine decarboxylase (EC 4.1.1.18), encoded by SPAR104_RS07840.

Genes: 760845.3.2111.peg, 760845.3.1563.peg, 760845.3.1050.peg, 760845.3.1807.peg, 760845.3.2110.peg, SPAR104_RS13710, SPAR104_RS12985, SPAR104_RS07840